glycolysis V (Pyrococcus) in an organism or community that the file does not name
Subsystem of output_orthofinder_from_IAI1 (PaulineGHG/aucomana), a genome-scale metabolic model of an organism or community that the file does not name. It holds 7 reactions and 11 genes.

1. enolase (2PGADEHYDRAT-RXN)
   2-phospho-D-glycerate ⇌ H2O + phosphoenolpyruvate  (cytosol)
   Genes: (EcHS_A1654) or (EcHS_A2923)

2. pyruvate kinase I (PEPDEPHOS-RXN)
   H+ + phosphoenolpyruvate + ADP → pyruvate + ATP  (cytosol)
   Genes: (EcHS_A1757) or (EcHS_A1947)

3. phosphoenolpyruvate synthase (PEPSYNTH-RXN)
   H2O + ATP + pyruvate ⇌ 2 H+ + phosphate + phosphoenolpyruvate + AMP  (cytosol)
   Genes: EcHS_A1781

4. phosphoglycero mutase III, cofactor-independent (3PGAREARR-RXN)
   2-phospho-D-glycerate ⇌ 3-phospho-D-glycerate  (cytosol)
   Genes: (EcHS_A3824) or (EcHS_A0809)

5. fructose-bisphosphate aldolase, class II (F16ALDOLASE-RXN)
   β-D-fructose 1,6-bisphosphate ⇌ glycerone phosphate + D-glyceraldehyde 3-phosphate  (cytosol)
   Genes: (EcHS_A3083) or (EcHS_A2233)

6. triosephosphate isomerase (TRIOSEPISOMERIZATION-RXN)
   D-glyceraldehyde 3-phosphate ⇌ glycerone phosphate  (cytosol)
   Genes: EcHS_A4150

7. glucosephosphate isomerase (PGLUCISOM-RXN)
   D-glucopyranose 6-phosphate ⇌ β-D-fructofuranose 6-phosphate  (cytosol)
   Genes: EcHS_A4264